One subsystem of Generic genome-scale metabolic model of Homo sapiens (QuantitativeBiology/ai-hackathon-humangem), a genome-scale metabolic model of Homo sapiens: 125 reactions and 148 genes.

- ADP-ribose + H2O => AMP + 2 H+ + ribose-5-phosphate in the mitochondria. ADPribose Diphosphatase, Mitochondrial (EC 3.6.1.13), encoded by NUDT9. PMID 12427752, 12948489, 15347676.
- dUDP + H2O => dUMP + H+ + Pi in the cytosol. deoxyuridine triphosphatase (dUDP) (EC 3.6.1.23), encoded by DUT.
- ADP + dUDP <=> ATP + dUMP in the cytosol. ATP:dUMP phosphotransferase (EC 2.7.4.9), no gene assigned.
- ATP + H2O => AMP + H+ + PPi in the mitochondria. ATP diphosphohydrolase (diphosphate-forming) (EC 3.6.1.9), no gene assigned.
- ADP + H2O => AMP + H+ + Pi in the extracellular. ADP phosphohydrolase (EC 3.6.1.5), encoded by ENTPD1 or ENTPD3 or ENTPD8. PMID 11278936.
- ADP + CDP <=> ATP + CMP in the mitochondria. ATP:CMP phosphotransferase (EC 2.7.4.14), encoded by CMPK2. PMID 10462544, 11912132, 132087, 7581800, 8867780.
- ATP + thymidine => ADP + dTMP + H+ in the cytosol. ATP:thymidine 5'-phosphotransferase (EC 2.7.1.21), encoded by TK1. PMID 1063125, 14519855, 3457791.
- H2O + UTP => H+ + Pi + UDP in the extracellular. UTP phosphohydrolase (EC 3.6.1.39, 3.6.1.5), encoded by ENTPD1 or ENTPD3 or ENTPD8. PMID 15652174, 16752921, 17095758.
- adenosine + ATP => ADP + AMP + H+ in the mitochondria. ATP:adenosine 5'-phosphotransferase (EC 2.7.1.20), encoded by ADK or DCK.
- GTP + H2O => GDP + H+ + Pi in the extracellular. GTP phosphohydrolase (EC 3.6.5.1, 3.6.5.2, 3.6.5.3, 3.6.5.4, 3.6.5.5, 3.6.5.6), encoded by ENTPD2 or DNM2 or DNM1L or DNM1 or ENTPD1 or EFL1 or EEF1A1 or GFM2 or EEF2 or ENTPD3 or GFM1 or CANT1 or ENTPD5 or ENTPD8 or ENTPD4 or ENTPD6 or DNM3. PMID 15652174, 16752921, 17095758.
- ATP + cytidine => ADP + CMP + H+ in the cytosol. ATP:cytidine 5'-phosphotransferase (EC 2.7.1.48), encoded by UCK1 or UCK2 or UCKL1. PMID 132087, 64250.
- ATP + H+ + sulfate => adenylyl sulfate + PPi in the cytosol. ATP:sulfate adenylyltransferase (EC 2.7.7.4), encoded by PAPSS1 or PAPSS2. PMID 10679223.
- adenylyl sulfate + ATP => ADP + H+ + PAPS in the cytosol. ATP:adenylylsulfate 3'-phosphotransferase (EC 2.7.1.25), encoded by PAPSS1 or PAPSS2. PMID 10679223, 11931637.
- H2O + IDP => H+ + IMP + Pi in the extracellular. IDP phosphohydrolase (EC 3.6.1.5, 3.6.1.6), encoded by ENTPD2 or ENTPD1 or ENTPD3 or CANT1 or ENTPD5 or ENTPD8 or ENTPD4 or ENTPD6. PMID 15652174, 16752921, 17095758.
- 5,6-Dihydrouracil + NAD+ <=> H+ + NADH + uracil in the cytosol. 5,6-dihydrouracil:NAD+ oxidoreductase (EC 1.3.1.1), no gene assigned. PMID 1260500.
- 2-deoxy-D-ribose-1-phosphate + uracil <=> deoxyuridine + Pi in the cytosol. deoxyuridine:orthophosphate 2-deoxy-D-ribosyltransferase (EC 2.4.2.3), encoded by UPP2 or UPP1. PMID 14038100, 14156740, 6198074, 7838140.
- ATP + deoxyuridine => ADP + dUMP + H+ in the cytosol. ATP:deoxyuridine 5'-phosphotransferase (EC 2.7.1.21), encoded by TK1. PMID 1063125, 16630572, 3457791.
- ATP + thymidine => ADP + dTMP + H+ in the mitochondria. ATP:thymidine 5'-phosphotransferase (EC 2.7.1.21), encoded by TK2. PMID 1063125, 14519855, 3457791.
- dCDP + H2O => dCMP + H+ + Pi in the cytosol. dCDP nucleotidohydrolase (EC 3.6.1.12), encoded by DCTPP1. PMID 6121703.
- dCMP + H2O => dUMP + NH3 in the cytosol. dCMP aminohydrolase (EC 3.5.4.12), encoded by DCTD. PMID 8448179.
- dCDP + dGDP <=> dCMP + dGTP in the cytosol. UMP/CMP kinase (dCDP) (EC 2.7.4.14), no gene assigned.
- 2 dCDP <=> dCMP + dCTP in the cytosol. cytidine/uridine monophosphate kinase (dCDP) (EC 2.7.4.14), encoded by CMPK1.
- dADP + dCDP <=> dATP + dCMP in the cytosol. cytidine/uridine monophosphate kinase (dADP) (EC 2.7.4.14), encoded by CMPK1.
- 2 dADP <=> dAMP + dATP in the cytosol. adenylate kinase (dADP) (EC 2.7.4.3), encoded by AK5.
- dADP + UDP <=> dATP + UMP in the cytosol. cytidine/uridine monophosphate kinase (dADP) (EC 2.7.4.14), encoded by CMPK1.
- CDP + dADP <=> CMP + dATP in the cytosol. cytidine/uridine monophosphate kinase (CDP) (EC 2.7.4.14), encoded by CMPK1.
- CDP + UDP <=> CTP + UMP in the cytosol. cytidine/uridine monophosphate kinase (CDP) (EC 2.7.4.14), encoded by CMPK1.
- CDP + dCDP <=> CTP + dCMP in the cytosol. cytidine/uridine monophosphate kinase (CDP) (EC 2.7.4.14), encoded by CMPK1.
- 2 CDP <=> CMP + CTP in the cytosol. cytidine/uridine monophosphate kinase (CDP) (EC 2.7.4.14), encoded by CMPK1.
- dCDP + UDP <=> dCMP + UTP in the cytosol. cytidine/uridine monophosphate kinase (dCDP) (EC 2.7.4.14), encoded by CMPK1.
- dCDP + GDP <=> dCMP + GTP in the cytosol. adenylate kinase (dCDP) (EC 2.7.4.3), encoded by AK5.
- 2 UDP <=> UMP + UTP in the cytosol. cytidine/uridine monophosphate kinase (UDP) (EC 2.7.4.14), encoded by CMPK1.
- GDP + UDP <=> GTP + UMP in the cytosol. cytidine/uridine monophosphate kinase (GDP) (EC 2.7.4.14), encoded by CMPK1.
- dCDP + UDP <=> dCTP + UMP in the cytosol. cytidine/uridine monophosphate kinase (dCDP) (EC 2.7.4.14), encoded by CMPK1.
- CDP + dCDP <=> CMP + dCTP in the cytosol. cytidine/uridine monophosphate kinase (CDP) (EC 2.7.4.14), encoded by CMPK1.
- dGDP + UDP <=> dGTP + UMP in the cytosol. cytidine/uridine monophosphate kinase (dGDP) (EC 2.7.4.14), encoded by CMPK1.
- CDP + dGDP <=> CMP + dGTP in the cytosol. cytidine/uridine monophosphate kinase (CDP) (EC 2.7.4.14), encoded by CMPK1.
- CDP + UDP <=> CMP + UTP in the cytosol. cytidine/uridine monophosphate kinase (CDP) (EC 2.7.4.14), encoded by CMPK1.
- ATP + deoxyguanosine => ADP + dGMP + H+ in the mitochondria. ATP:deoxyguanosine 5'-phosphotransferase (EC 2.7.1.113), encoded by DGUOK. PMID 15748706.
- dADP + dGDP <=> dATP + dGMP in the mitochondria. dADP to dATP conversion, no gene assigned.
- ATP + deoxyadenosine => ADP + dAMP + H+ in the cytosol. ATP:deoxyadenosine 5'-phosphotransferase (EC 2.7.1.76), no gene assigned. PMID 11812127, 202960.
- 10-formyl-THF + GAR => H+ + N-formyl-GAR + THF in the cytosol. 10-formyltetrahydrofolate:5'-phosphoribosylglycinamide formyltransferase (EC 2.1.2.2), encoded by GART. PMID 11381136, 4084560, 9265631.
- guanosine + H2O => NH3 + xanthosine in the cytosol. Guanosine aminohydrolase (EC 3.5.4.15), no gene assigned. PMID 10348987, 14725335.
- Pi + RNA => 0.18 ADP + 0.3 CDP + 0.34 GDP + 0.18 UDP in the cytosol. polyribonucleotide nucleotidyltransferase (RNA) (EC 2.7.7.8), encoded by (POLR3G or POLR3GL) and (PAPOLA or PAPOLG or TENT2 or PAPOLB) and (TUT7 or TUT4 or TUT1) and POLR2J and POLR3B and POLR2B and POLR3E and POLR1H and POLR1A and POLR2E and POLRMT and POLR2F and POLR3H and POLR2C and POLR2I and MTPAP and POLR1B and POLR3F and POLR1E and POLR2D and POLR2K and POLR3A and POLR3K and POLR2H and POLR2G and POLR3D and POLR1C and POLR2L and POLR2A and POLR3C and POLR1D.
- CDP + GDP <=> CMP + GTP in the cytosol. cytidine/uridine monophosphate kinase (CDP) (EC 2.7.4.14), encoded by CMPK1.
- ADP + CDP <=> ATP + CMP in the cytosol. ATP:CMP phosphotransferase (EC 2.7.4.14, 2.7.4.25), encoded by CMPK1. PMID 10462544, 11912132, 132087, 7581800, 8867780.
- H2O + RNA => 0.18 AMP + 0.3 CMP + 0.34 GMP + H+ + 0.18 UMP in the cytosol. exodeoxyribonuclease III (RNA) (EC 3.1.11.2), encoded by (RAD1 and RAD9A) or TREX2 or TREX1.
- AMP + H2O => adenosine + Pi in the lysosome. adenosine 5'-monophosphate phosphohydrolase (EC 3.1.3.5), encoded by NT5C2 or NT5C1A or NT5E or NT5C3B or NT5C1B.
- H2O + UMP => Pi + uridine in the lysosome. uridine 5'-monophosphate phosphohydrolase (EC 3.1.3.5), encoded by NT5C2 or NT5C1A or NT5C3A or NT5E or NT5C3B or NT5C1B or NT5M.
- CMP + H2O => cytidine + Pi in the lysosome. cytidine-5'-monophosphate phosphohydrolase (EC 3.1.3.5), encoded by NT5C2 or NT5C1A or NT5C3A or NT5E or NT5C3B or NT5C1B.
- dTMP + H2O => Pi + thymidine in the lysosome. thymidylate 5'-phosphohydrolase (EC 3.1.3.-), encoded by NT5C1A or NT5C or NT5E or NT5C1B or NT5M.
- GMP + H2O => guanosine + Pi in the lysosome. guanosine 5'-monophosphate phosphohydrolase (EC 3.1.3.5), encoded by NT5C2 or NT5C1A or NT5C3A or NT5C or NT5E or NT5C3B or NT5C1B.
- ADP + GDP <=> AMP + GTP in the cytosol. adenylate kinase (ADP) (EC 2.7.4.3), encoded by AK5.
- ADP + GDP <=> AMP + GTP in the mitochondria. adenylate kinase (ADP) (EC 2.7.4.10), encoded by AK3.
- 2 UDP <=> UMP + UTP in the nucleus. cytidine/uridine monophosphate kinase (UDP) (EC 2.7.4.14), encoded by CMPK1.
- CDP + UDP <=> CTP + UMP in the nucleus. cytidine/uridine monophosphate kinase (CDP) (EC 2.7.4.14), encoded by CMPK1.
- 0.18 ATP + 0.3 CTP + 0.34 GTP + 0.18 UTP => PPi + RNA in the nucleus. nucleoside-triphosphate:RNA nucleotidyltransferase (DNA-directed) (EC 2.7.7.6, 2.7.7.19, 2.7.7.52), encoded by (POLR3G or POLR3GL) and (PAPOLA or PAPOLG or TENT2 or PAPOLB) and (TUT7 or TUT4 or TUT1) and POLR2J and POLR3B and POLR2B and POLR3E and POLR1H and POLR1A and POLR2E and POLRMT and POLR2F and POLR3H and POLR2C and POLR2I and MTPAP and POLR1B and POLR3F and POLR1E and POLR2D and POLR2K and POLR3A and POLR3K and POLR2H and POLR2G and POLR3D and POLR1C and POLR2L and POLR2A and POLR3C and POLR1D.
- ADP + CTP <=> ATP + CDP in the nucleus. ATP:CDP phosphotransferase (EC 2.7.4.6), encoded by NME1 or NME2.
- CDP + dGDP <=> CMP + dGTP in the nucleus. cytidine/uridine monophosphate kinase (CDP) (EC 2.7.4.14), encoded by CMPK1.
- 0.3 dATP + 0.2 dCTP + 0.2 dGTP + 0.3 dTTP => DNA + PPi in the nucleus. Deoxynucleoside triphosphate:DNA deoxynucleotidyltransferase (EC 2.7.7.7), encoded by (POLE4 and POLE3) or (POLD1 and POLD3 and POLD2 and POLD4) or (POLA2 and POLA1) or (POLA2 and POLD1 and POLD3 and POLE2 and POLA1 and POLD2 and POLE4 and POLE3 and POLD4 and POLE) or REV3L or POLQ or POLB or POLI or RFC5 or TENT4A or POLK or POLM or POLN or POLG or POLL or POLH or POLG2.
- DNA + H2O => 0.3 dAMP + 0.2 dCMP + 0.2 dGMP + 0.3 dTMP + H+ in the nucleus. exodeoxyribonuclease III (DNA) (EC 3.1.11.2), encoded by (RAD1 and RAD9A) or TREX2 or TREX1.
- dCDP + dGDP <=> dCMP + dGTP in the nucleus. cytidine/uridine monophosphate kinase (dCDP) (EC 2.7.4.14), encoded by CMPK1.
- 2 dCDP <=> dCMP + dCTP in the nucleus. cytidine/uridine monophosphate kinase (dCDP) (EC 2.7.4.14), encoded by CMPK1.
- dADP + dCDP <=> dATP + dCMP in the nucleus. cytidine/uridine monophosphate kinase (dADP) (EC 2.7.4.14), encoded by CMPK1.
- dADP + UDP <=> dATP + UMP in the nucleus. cytidine/uridine monophosphate kinase (dADP) (EC 2.7.4.14), encoded by CMPK1.
- ADP + dATP <=> ATP + dADP in the nucleus. ATP:dADP phosphotransferase (EC 2.7.4.6), encoded by NME1 or NME2.
- CDP + dADP <=> CMP + dATP in the nucleus. cytidine/uridine monophosphate kinase (CDP) (EC 2.7.4.14), encoded by CMPK1.
- GDP + UDP <=> GTP + UMP in the nucleus. cytidine/uridine monophosphate kinase (GDP) (EC 2.7.4.14), encoded by CMPK1.
- dCDP + UDP <=> dCTP + UMP in the nucleus. cytidine/uridine monophosphate kinase (dCDP) (EC 2.7.4.14), encoded by CMPK1.
- ADP + dCTP <=> ATP + dCDP in the nucleus. ATP:dCDP phosphotransferase (EC 2.7.4.6), encoded by NME1 or NME2.
- dCDP + UDP <=> dCMP + UTP in the nucleus. cytidine/uridine monophosphate kinase (dCDP) (EC 2.7.4.14), encoded by CMPK1.
- ADP + dCDP <=> ATP + dCMP in the nucleus. ATP:dCMP phosphotransferase (EC 2.7.4.14), encoded by CMPK1.
- CDP + dCDP <=> CTP + dCMP in the nucleus. cytidine/uridine monophosphate kinase (CDP) (EC 2.7.4.14), encoded by CMPK1.
- 2 CDP <=> CMP + CTP in the nucleus. cytidine/uridine monophosphate kinase (CDP) (EC 2.7.4.14), encoded by CMPK1.
- dCDP + GDP <=> dCMP + GTP in the nucleus. cytidine/uridine monophosphate kinase (dCDP) (EC 2.7.4.14), encoded by CMPK1.
- ADP + dCMP + H+ <=> ATP + deoxycytidine in the nucleus. ATP:deoxycitidine 5'-phosphotransferase (EC 2.7.1.74), encoded by DCK.
- dCMP + H+ + UDP <=> deoxycytidine + UTP in the nucleus. deoxycytidine kinase (dCMP) (EC 2.7.1.74), encoded by DCK.
- deoxycytidine + H2O => deoxyuridine + NH3 in the nucleus. deoxycytidine aminohydrolase (EC 3.5.4.5), encoded by AICDA.
- ADP + UTP <=> ATP + UDP in the nucleus. ATP:UDP phosphotransferase (EC 2.7.4.6), encoded by NME1 or NME2.
- CDP + UDP <=> CMP + UTP in the nucleus. cytidine/uridine monophosphate kinase (CDP) (EC 2.7.4.14), encoded by CMPK1.
- CDP + dCDP <=> CMP + dCTP in the nucleus. cytidine/uridine monophosphate kinase (CDP) (EC 2.7.4.14), encoded by CMPK1.
- dGDP + UDP <=> dGTP + UMP in the nucleus. cytidine/uridine monophosphate kinase (dGDP) (EC 2.7.4.14), encoded by CMPK1.
- ADP + dGTP <=> ATP + dGDP in the nucleus. ATP:dGDP phosphotransferase (EC 2.7.4.6), encoded by NME1 or NME2.
- ADP + UDP <=> ATP + UMP in the nucleus. ATP:UMP phosphotransferase (EC 2.7.4.14), encoded by CMPK1.
- ADP + CDP <=> ATP + CMP in the nucleus. ATP:CMP phosphotransferase (EC 2.7.4.14), encoded by CMPK1.
- CDP + GDP <=> CMP + GTP in the nucleus. cytidine/uridine monophosphate kinase (CDP) (EC 2.7.4.14), encoded by CMPK1.
- ADP + UDP <=> ATP + UMP in the mitochondria. ATP:UMP phosphotransferase (EC 2.7.4.14), encoded by CMPK2.
- H2O + UMP => Pi + uridine in the mitochondria. uridine 5'-monophosphate phosphohydrolase (EC 3.1.3.5), encoded by NT5C2 or NT5C1A or NT5C3A or NT5C or NT5E or NT5C3B or NT5C1B or NT5M.
- ADP + dITP <=> ATP + dIDP in the cytosol. ATP:dIDP phosphotransferase (EC 2.7.4.6), encoded by NME3 or NME4 or NME7 or NME6 or NME1 or NME2.
- dITP + H2O => dIMP + H+ + PPi in the cytosol. inosine triphosphatase (dITP) (EC 3.6.1.9), encoded by ITPA.
- dIMP + H2O => deoxyinosine + Pi in the cytosol. 5', 3'-nucleotidase (dIMP) (EC 3.1.3.-), encoded by NT5C.
- ADP + dITP <=> ATP + dIDP in the nucleus. ATP:dIDP phosphotransferase (EC 2.7.4.6), encoded by NME1 or NME2.
- ADP + GTP <=> ATP + GDP in the nucleus. ATP:GDP phosphotransferase (EC 2.7.4.6), encoded by NME1 or NME2.
- ADP + UTP <=> ATP + UDP in the mitochondria. ATP:UDP phosphotransferase (EC 2.7.4.6), encoded by NME3 or NME4 or AK9 or NME6 or NME1 or NME2.
- ADP + dTTP <=> ATP + dTDP in the mitochondria. ATP:dTDP phosphotransferase (EC 2.7.4.6), encoded by NME3 or NME4 or NME7 or AK9 or NME6 or NME1 or NME2.
- ADP + dTTP <=> ATP + dTDP in the nucleus. ATP:dTDP phosphotransferase (EC 2.7.4.6), encoded by NME1 or NME2.
- ADP + dUTP <=> ATP + dUDP in the nucleus. ATP:dUDP phosphotransferase (EC 2.7.4.6), encoded by NME1 or NME2.
- ADP + dCTP <=> ATP + dCDP in the mitochondria. ATP:dCDP phosphotransferase (EC 2.7.4.6), encoded by NME3 or NME4 or AK9 or NME6 or NME1 or NME2.
- ADP + ITP <=> ATP + IDP in the nucleus. ATP:IDP phosphotransferase (EC 2.7.4.6), encoded by NME1 or NME2.
- ADP + dITP <=> ATP + dIDP in the mitochondria. ATP:dIDP phosphotransferase (EC 2.7.4.6), encoded by NME3 or NME4 or NME7 or AK9 or NME6 or NME1 or NME2.
- ADP + ITP <=> ATP + IDP in the mitochondria. ATP:IDP phosphotransferase (EC 2.7.4.6), encoded by NME3 or NME4 or AK9 or NME6 or NME1 or NME2.
- cGMP + H2O => GMP + H+ in the nucleus. Guanosine 3',5'-cyclic phosphate 5'-nucleotidohydrolase (EC 3.1.4.35), encoded by PDE6C or PDE4C or PDE10A or PDE4D or PDE1A or PDE1B or PDE11A or PDE6A or PDE6B or PDE5A or PDE6H or PDE3B or PDE1C or PDE9A or PDE7B or PDE3A or PDE4B or PDE6G or PDE2A.
- cGMP + H2O => GMP + H+ in the Golgi apparatus. Guanosine 3',5'-cyclic phosphate 5'-nucleotidohydrolase (EC 3.1.4.17), encoded by PDE8A or PDE6C or PDE4C or PDE10A or PDE4D or PDE1A or PDE1B or PDE11A or PDE6A or PDE6B or PDE5A or PDE6H or PDE3B or PDE1C or PDE9A or PDE3A or PDE6G or PDE2A.
- cAMP + H2O => AMP + H+ in the Golgi apparatus. adenosine 3',5'-phosphate 5'-nucleotidohydrolase (EC 3.1.4.17), encoded by PDE4A or PDE8A or PDE4C or PDE10A or PDE8B or PDE4D or PDE1A or PDE1B or PDE11A or PDE6H or PDE3B or PDE1C or PDE7B or PDE3A or PDE4B or PDE6G or PDE2A or PDE7A.
- ADP-glucose + H2O => AMP + glucose-1-phosphate + 2 H+ in the cytosol. ADP-glucose glucose-1-phosphohydrolase (EC 3.6.1.13), encoded by NUDT5 or ADPRM.
- ADP-mannose + H2O => AMP + 2 H+ + mannose-1-phosphate in the cytosol. ADPmannose sugarphosphohydrolase (EC 3.6.1.13), encoded by NUDT5 or ADPRM.
- ATP + cytidine => ADP + CMP + H+ in the mitochondria. ATP:cytidine 5'-phosphotransferase (EC 2.7.1.48), encoded by UCK1 or UCK2 or UCKL1.
- cytidine + H2O => NH3 + uridine in the nucleus. Cytidine aminohydrolase (EC 3.5.4.5), encoded by AICDA.
- deoxyadenosine + H2O => deoxyinosine + NH3 in the extracellular. deoxyadenosine aminohydrolase (EC 3.5.4.4), encoded by ADA.
- ATP + 2 H2O => AMP + 2 H+ + 2 Pi in the extracellular. ATP diphosphohydrolase (phosphate-forming) (EC 3.6.1.5, 3.6.1.6, 3.6.1.42), encoded by ENTPD2 or ENTPD1 or ENTPD3 or ENTPD5 or ENTPD8 or ENTPD4 or ENTPD6.
- ADP + dCMP + H+ <=> ATP + deoxycytidine in the mitochondria. ATP:deoxycitidine 5'-phosphotransferase (EC 2.7.1.145, 2.7.1.213, 2.7.1.74), encoded by DCK.
- H+ + NADPH + oxidized thioredoxin => NADP+ + thioredoxin in the mitochondria. NADPH:oxidized-thioredoxin oxidoreductase (EC 1.8.1.9), encoded by TXNRD2. PMID 5553404, 5671058.
- dUTP + H2O => dUMP + H+ + PPi in the nucleus. dUTP nucleotidohydrolase (EC 3.6.1.23), encoded by DUT.
- ATP + inosine => ADP + H+ + IMP in the mitochondria. ATP:inosine 5'-phosphotransferase, no gene assigned.
- H2O + UDP => H+ + Pi + UMP in the Golgi apparatus. UDP phosphohydrolase (EC 3.6.1.6), encoded by CANT1 or ENTPD4 or ENTPD6.
- adenosine + Pi <=> adenine + ribose-1-phosphate in the cytosol. adenosine:phosphate alpha-D-ribosyltransferase (EC 2.4.2.1), encoded by PNP.
- H2O + UMP => Pi + uridine in the extracellular. uridine 5'-monophosphate phosphohydrolase (EC 3.1.3.5), encoded by NT5C3A or NT5E.
- H2O + XTP => H+ + PPi + xanthosine-5-phosphate in the cytosol. XTP pyrophosphohydrolase (EC 3.6.1.9), encoded by ITPA.
- H2O + ITP => H+ + IMP + PPi in the cytosol. Inosine 5'-triphosphate pyrophosphohydrolase (EC 3.6.1.9), encoded by ITPA.
- dCMP + H2O => deoxycytidine + Pi in the lysosome. 2'-deoxycytidine 5'-monophosphate phosphohydrolase (EC 3.1.3.2), encoded by ACP2.
- dAMP + H2O => deoxyadenosine + Pi in the lysosome. 2'-deoxyadenosine 5'-monophosphate phosphohydrolase (EC 3.1.3.2), encoded by ACP2.
- dGMP + H2O => deoxyguanosine + Pi in the lysosome. 2'-deoxyguanosine 5'-monophosphate phosphohydrolase (EC 3.1.3.2), encoded by ACP2.
- ATP + dUMP => ADP + dUDP in the mitochondria. ATP:dUMP phosphotransferase (EC 2.7.4.4, 2.7.4.9), no gene assigned. PMID 13363863.
- ATP + deoxyuridine => ADP + dUMP + H+ in the mitochondria. ATP:deoxyuridine 5'-phosphotransferase (EC 2.7.1.21), encoded by TK2.
- dUMP + H2O => deoxyuridine + Pi in the mitochondria. 2'-deoxyuridine 5'-monophosphate phosphohydrolase (EC 3.1.3.-), encoded by NT5C or NT5M.

Subsystem: Nucleotide metabolism